NT5007 (franciscozorrilla/melanie_screen_GEMs): Methylglyoxal Metabolism
Organism: an organism or community that the file does not name
4 reactions and 3 genes.
The model file names no subsystems; reactions are grouped by the subsystem or pathway that their identifiers have in BiGG, VMH, KEGG or MetaCyc, so a group may be only a fragment of its pathway.

reaction | equation | compartment | EC | gene rule | PMID
Hydroxyacylglutathione hydrolase | H2O + (R)-S-Lactoylglutathione -> Reduced glutathione + H+ + D-Lactate | cytosol | 3.1.2.6 | - | -
Lacaldehyde reductase (R-propane-1,2-diol forming) | H+ + D-Lactaldehyde + NADH <-> (R)-Propane-1,2-diol + NAD+ | cytosol | 1.1.1.77 | - | -
Methylglyoxal synthase | Dihydroxyacetone phosphate -> Methylglyoxal + Phosphate | cytosol | 4.2.3.3 | none (spontaneous) | -
Aldose reductase (methylglyoxal) | H+ + Methylglyoxal + NADPH -> Acetol + NADP+ | cytosol | 1.1.1.- | NZ_WBOA01000002_1_383 or NZ_WBOA01000002_1_443 or NZ_WBOA01000004_1_27 | -

Genes: NZ_WBOA01000002_1_383, NZ_WBOA01000002_1_443, NZ_WBOA01000004_1_27